Streptomycin biosynthesis in Bacillus sp. 1NLA3E
Subsystem of KBase model GCF_000242895.2, a genome-scale metabolic model of Bacillus sp. 1NLA3E. It holds 7 reactions and 10 genes.
The model file names no subsystems; reactions are grouped by the subsystem or pathway that their identifiers have in BiGG, VMH, KEGG or MetaCyc, so a group may be only a fragment of its pathway.

reaction | equation | compartment | EC | gene rule | PMID
rxn01675_c0: dTTP:alpha-D-glucose-1-phosphate thymidylyltransferase | Glucose-1-phosphate + TTP <=> PPi + dTDPglucose | cytosol | 2.7.7.24 | B1NLA3E_RS20680 | -
rxn01997_c0: dTDPglucose 4,6-hydro-lyase | dTDPglucose => H2O + dTDP-4-oxo-6-deoxy-D-glucose | cytosol | 4.2.1.46 | B1NLA3E_RS05420 and B1NLA3E_RS20670 and B1NLA3E_RS09415 | -
rxn02000_c0: dTDP-4-dehydro-6-deoxy-D-glucose 3,5-epimerase | dTDP-4-oxo-6-deoxy-D-glucose <=> dTDP-4-oxo-L-rhamnose | cytosol | 5.1.3.13 | B1NLA3E_RS20675 and B1NLA3E_RS09435 | -
rxn02003_c0: dTDP-6-deoxy-L-mannose:NADP+ 4-oxidoreductase | NADP + dTDP-rhamnose <=> NADPH + H+ + dTDP-4-oxo-L-rhamnose | cytosol | 1.1.1.133 | B1NLA3E_RS20665 | -
rxn00883_c0: 1D-myo-Inositol 3-phosphate phosphohydrolase | H2O + Inositol 3-phosphate => Phosphate + L-Inositol | cytosol | 3.1.3.25 | B1NLA3E_RS06220 | -
rxn00879_c0: myo-Inositol:NAD+ 2-oxidoreductase | NAD + L-Inositol <=> NADH + H+ + 2-Inosose | cytosol | 1.1.1.18 | B1NLA3E_RS21660 | -
rxn00216_c0: ATP:D-glucose 6-phosphotransferase | ATP + D-Glucose <=> ADP + H+ + D-glucose-6-phosphate | cytosol | 2.7.1.1, 2.7.1.2 | B1NLA3E_RS16445 | -

Genes: B1NLA3E_RS20675, B1NLA3E_RS09435, B1NLA3E_RS05420, B1NLA3E_RS20670, B1NLA3E_RS09415, B1NLA3E_RS21660, B1NLA3E_RS20680, B1NLA3E_RS06220, B1NLA3E_RS16445, B1NLA3E_RS20665